One subsystem of 74426.49 (emmamglass/PATHGENN), a genome-scale metabolic model of Collinsella aerofaciens: 13 reactions and 11 genes.
The model file names no subsystems; reactions are grouped by the subsystem or pathway that their identifiers have in BiGG, VMH, KEGG or MetaCyc, so a group may be only a fragment of its pathway.
Identifiers like caer:CSV91_03425 are KEGG genes, often of other species, which seem to stand in for this genome's matching genes.

reaction | equation | compartment | EC | gene rule | PMID
1-Deoxy-D-xylulose-5-phosphate isomeroreductase | 2-C-methyl-D-erythritol4-phosphate + NADP ⇌ 1-deoxy-D-xylulose5-phosphate + NADPH + H+ | cytosol | 1.1.1.267 | caer:CSV91_03425 | -
Cdp-Me Kinase | 4--cytidine5-diphospho-2-C-methyl-D-erythritol + ATP ⇌ 2-phospho-4--cytidine5-diphospho-2-C-methyl-D-erythritol + ADP + H+ | cytosol | 2.7.1.148 | caer:CSV91_05580 | -
2-C-methyl-D-erythritol 2,4-cyclodiphosphate synthase | 2-C-methyl-D-erythritol2-4-cyclodiphosphate + CMP → 2-phospho-4--cytidine5-diphospho-2-C-methyl-D-erythritol | cytosol | 4.6.1.12 | caer:CSV91_05510 | -
(E)-4-hydroxy-3-methylbut-2-en-1-yl-diphosphate:oxidized ferredoxin | 2 H+ + 2-C-methyl-D-erythritol2-4-cyclodiphosphate + 2 Reducedferredoxin ⇌ H2O + 1-Hydroxy-2-methyl-2-butenyl 4-diphosphate + 2 Oxidizedferredoxin | cytosol | 1.17.7.1 | caer:CSV91_03415 or azz:DEW08_08080 | -
(E)-4-hydroxy-3-methylbut-2-en-1-yl diphosphate reductase | 1-Hydroxy-2-methyl-2-butenyl 4-diphosphate + NADH + H+ → H2O + NAD + DMAPP | cytosol | 1.17.1.2 | caer:CSV91_03025 or mtho:MOTHE_c13140 or piv:NCTC13079_00754 | -
Isopentenylpyrophosphate Isomerase | Isopentenyldiphosphate ⇌ DMAPP | cytosol | 5.3.3.2 | caer:CSV91_07080 | -
(2E,6E)-farnesyl diphosphate synthetase | Isopentenyldiphosphate + DMAPP → PPi + H+ + Geranyldiphosphate | cytosol | 2.5.1.1 | caer:CSV91_06830 | -
(2E,6E)-farnesyl diphosphate synthase | Geranyldiphosphate + Isopentenyldiphosphate → Farnesyldiphosphate + PPi + H+ | cytosol | 2.5.1.10 | caer:CSV91_06830 | -
Trans,Trans-Farnesyl-Diphosphate:Isopentenyl-Diphosphate Farnesyltranstransferase | Isopentenyldiphosphate + Farnesyldiphosphate → Geranylgeranyl diphosphate + PPi + H+ | cytosol | 2.5.1.29 | caer:CSV91_06830 | -
(E)-4-hydroxy-3-methylbut-2-en-1-yl diphosphate reductase | NADPH + H+ + 1-Hydroxy-2-methyl-2-butenyl 4-diphosphate → H2O + NADP + Isopentenyldiphosphate | cytosol | 1.17.1.2 | caer:CSV91_03025 or mtho:MOTHE_c13140 or piv:NCTC13079_00754 | -
Di-Trans,Poly-Cis-Decaprenyl-Diphosphate:Isopentenyl-Diphosphate | trans,trans,cis-Geranylgeranyl diphosphate + 7 Isopentenyldiphosphate → 7 PPi + 7 H+ + Bactoprenyl diphosphate | cytosol | 2.5.1.31 | caer:CSV91_03435 | -
Isopentenyl Phosphate Kinase | ATP + H+ + Isopentenyl phosphate ⇌ ADP + Isopentenyldiphosphate | cytosol | 2.7.4.-, 2.7.4.26 | - | -
(R)-Mevalonate:NADP+ oxidoreductase (CoA acylating) | Mevalonic acid + 2 NADP + CoA ⇌ 2 NADPH + 2 H+ + HMG-CoA | cytosol | 1.1.1.34 | - | -

Genes: caer:CSV91_07080, caer:CSV91_03425, caer:CSV91_03025, mtho:MOTHE_c13140, piv:NCTC13079_00754, caer:CSV91_05580, caer:CSV91_06830, caer:CSV91_05510, caer:CSV91_03415, azz:DEW08_08080, caer:CSV91_03435

Subsystem: Terpenoid backbone biosynthesis